Organism: Homo sapiens
Category: Metabolite Pathway / Metabolic

Summary:
A triglyceride (TG, triacylglycerol, TAG, or triacylglyceride) is an ester derived from glycerol and three fatty acids. Triglycerides are the main constituents of body fat in humans and other animals, as well as vegetable fat. They are also present in the blood to enable the bidirectional transference of adipose fat and blood glucose from the liver, and are a major component of human skin oils. (Wikipedia) De novo biosynthesis of triglycerides is also known as the phosphatidic acid pathway, and it is mainly associated with the liver and adipose tissue. All membrane-localized enzymes are coloured dark green in the image. First, dihydroxyacetone phosphate (or glycerone phosphate) from glycolysis is used by the cytosolic enzyme glycerol-3-phosphate dehydrogenase [NAD(+)] to synthesize sn-glycerol 3-phosphate. Second, the mitochondrial outer membrane enzyme glycerol-3-phosphate acyltransferase esterifies an acyl-group to the sn-1 position of sn-glycerol 3-phosphate to form 1-acyl-sn-glycerol 3-phosphate (lysophosphatidic acid or LPA). The next three steps are localized to the endoplasmic reticulum membrane. The enzyme 1-acyl-sn-glycerol-3-phosphate acyltransferase converts LPA into phosphatidic acid (1,2-diacyl-sn-glycerol 3-phosphate) by esterifying an acyl-group to the sn-2 position of the glycerol backbone. Next, magnesium-dependent phosphatidate phosphatase catalyzes the conversion of phosphatidic acid into diacylglycerol. Last, the enzyme diacylglycerol O-acyltransferase synthesizes triacylglycerol from diacylglycerol and a fatty acyl-CoA.

Reactions and transport:
1. NADH + Dihydroxyacetone phosphate + Hydrogen Ion => NAD + Glycerol 3-phosphate; catalysed by Glycerol-3-phosphate dehydrogenase [NAD(+)], cytoplasmic (GPD1)
2. Myristoleoyl-CoA + Glycerol 3-phosphate => Coenzyme A + LPA(14:1(9Z)/0:0); catalysed by Glycerol-3-phosphate acyltransferase 1, mitochondrial (GPAM)
3. Stearoyl-CoA + LPA(14:1(9Z)/0:0) => Coenzyme A + PA(14:1(9Z)/18:0); catalysed by 1-acyl-sn-glycerol-3-phosphate acyltransferase alpha (AGPAT1)
4. Water + PA(14:1(9Z)/18:0) => DG(14:1(9Z)/18:0/0:0) + Phosphate; catalysed by Phosphatidate phosphatase LPIN1 (LPIN1)
5. DG(14:1(9Z)/18:0/0:0) + gamma-Linolenoyl-CoA => Coenzyme A + TG(14:1(9Z)/18:0/18:3(6Z,9Z,12Z)); catalysed by Diacylglycerol O-acyltransferase 1 (DGAT1)

Linked pathways:
Glycolysis via Dihydroxyacetone phosphate

Proteins:
Glycerol-3-phosphate acyltransferase 1, mitochondrial (GPAM, Q9HCL2); Glycerol-3-phosphate dehydrogenase [NAD(+)], cytoplasmic (GPD1, P21695); 1-acyl-sn-glycerol-3-phosphate acyltransferase alpha (AGPAT1, Q99943); Diacylglycerol O-acyltransferase 1 (DGAT1, O75907); Phosphatidate phosphatase LPIN1 (LPIN1, Q14693)

Metabolites:
Coenzyme A; DG(14:1(9Z)/18:0/0:0); Dihydroxyacetone phosphate; Glycerol 3-phosphate; Hydrogen Ion; LPA(14:1(9Z)/0:0); Myristoleoyl-CoA; NAD; NADH; PA(14:1(9Z)/18:0); Phosphate; Stearoyl-CoA; TG(14:1(9Z)/18:0/18:3(6Z,9Z,12Z)); Water; gamma-Linolenoyl-CoA

References:
PMID 18238778, PMID 21873652, PMID 16214399, PMID 8944226, PMID 24549054, PMID 7772607, PMID 14702039, PMID 17974005

Pathway: De Novo Triacylglycerol Biosynthesis TG(14:1(9Z)/18:0/18:3(6Z,9Z,12Z)) (SMP0020708, PW021583)